One subsystem of AGORA2 Staphylococcus aureus M0513, a genome-scale metabolic model of Staphylococcus aureus M0513, version 2.01: 5 reactions and 4 genes.

reaction | equation | compartment | EC | gene rule | PMID
beta-fructofuranosidase | Water + Sucrose 6-phosphate -> D-Fructose + D-Glucose 6-phosphate | cytosol | 3.2.1.26 | - | -
Alpha-Glucosidase | Water + Maltose -> 2 D-glucose | cytosol | 3.2.1.20 | UIG_RS04965 | -
maltose-6-phosphate hydrolase | Water + Maltose 6-phosphate -> D-Glucose 6-phosphate + D-glucose | cytosol | 3.2.1.122 | - | -
maltose O-acetyltransferase | Acetyl-CoA + Maltose <-> Acetyl-maltose + Coenzyme A | cytosol | 2.3.1.79 | UIG_RS11750 or UIG_RS13225 | -
trehalose-6-phosphate hydrolase | Water + alpha,alpha-Trehalose 6-phosphate -> D-Glucose 6-phosphate + D-glucose | cytosol | 3.2.1.93 | UIG_RS10315 | -

Genes: UIG_RS04965, UIG_RS11750, UIG_RS13225, UIG_RS10315

Subsystem: Starch and sucrose metabolism